AGORA2 Escherichia coli 2780750: Transport, periplasmatic (part 5 of 6)
Organism: Escherichia coli 2780750
1156 reactions.

reaction | equation | compartment | EC | gene rule | PMID
MNLtex: D-Mannitol diffusion extracellular to periplasm | D-Mannitol [extracellular space] <-> D-Mannitol [periplasm] | several | - | - | -
MNLptspp: mannitol transport via PEP:Pyr PTS, periplasmatic | D-Mannitol [periplasm] + Phosphoenolpyruvate [cytosol] -> D-Mannitol 1-phosphate [cytosol] + Pyruvate [cytosol] | several | - | - | -
MOPStex: 3-(n-Morpholino)Propanesulfonic Acid diffusion extracellular to periplasm | 3-(n-Morpholino)Propanesulfonic Acid [extracellular space] <-> 3-(n-Morpholino)Propanesulfonic Acid [periplasm] | several | - | - | -
MOPSabcpp: MOPS transport via ABC system, periplasmatic | ATP [cytosol] + Water [cytosol] + 3-(n-Morpholino)Propanesulfonic Acid [periplasm] -> ADP [cytosol] + proton [cytosol] + 3-(n-Morpholino)Propanesulfonic Acid [cytosol] + hydrogenphosphate [cytosol] | several | - | - | -
MQN7tepp: Menaquinone 7 secretion, periplasmatic | Menaquinone 7 [cytosol] -> Menaquinone 7 [periplasm] | several | - | - | -
MQN7tex: Menaquinone 7 diffusion extracellular to periplasm | Menaquinone 7 [extracellular space] <-> Menaquinone 7 [periplasm] | several | - | - | -
MRPHN_3GLCtex: Morphine 3-Glucuronide diffusion extracellular to periplasm | Morphine 3-Glucuronide [extracellular space] <-> Morphine 3-Glucuronide [periplasm] | several | - | - | -
MRPHN_3GLCt2pp: Glucuronate transport in via proton symport Morphine 3-Glucuronide, periplasmatic | proton [periplasm] + Morphine 3-Glucuronide [periplasm] -> proton [cytosol] + Morphine 3-Glucuronide [cytosol] | several | - | - | -
MRPHN_6GLCtex: Morphine 6-Glucuronide diffusion extracellular to periplasm | Morphine 6-Glucuronide [extracellular space] <-> Morphine 6-Glucuronide [periplasm] | several | - | - | -
MRPHN_6GLCt2pp: Glucuronate transport in via proton symport Morphine 6-Glucuronide, periplasmatic | proton [periplasm] + Morphine 6-Glucuronide [periplasm] -> proton [cytosol] + Morphine 6-Glucuronide [cytosol] | several | - | - | -
MRPHNtepp: beta-glucuronidase reaction product export Morphine, periplasmatic | Morphine [cytosol] -> Morphine [periplasm] | several | - | - | -
MRPHNtex: Morphine diffusion extracellular to periplasm | Morphine [extracellular space] <-> Morphine [periplasm] | several | - | - | -
MSO3tex: methanesulfonate diffusion extracellular to periplasm | methanesulfonate [extracellular space] <-> methanesulfonate [periplasm] | several | - | - | -
MSO3abcpp: methanesulfonate transport via ABC system (periplasm), periplasmatic | ATP [cytosol] + Water [cytosol] + methanesulfonate [periplasm] -> ADP [cytosol] + proton [cytosol] + methanesulfonate [cytosol] + hydrogenphosphate [cytosol] | several | - | - | -
MTHFTepp: Transport of Thf, Extracellular , periplasmatic | 5-Methyltetrahydrofolate [cytosol] -> 5-Methyltetrahydrofolate [periplasm] | several | - | - | -
MTZ_GLCtex: Metronidazole Beta-D-Glucuronide diffusion extracellular to periplasm | Metronidazole Beta-D-Glucuronide [extracellular space] <-> Metronidazole Beta-D-Glucuronide [periplasm] | several | - | - | -
MTZ_GLCt2pp: Glucuronate transport in via proton symport Metronidazole Beta-D-Glucuronide, periplasmatic | proton [periplasm] + Metronidazole Beta-D-Glucuronide [periplasm] -> proton [cytosol] + Metronidazole Beta-D-Glucuronide [cytosol] | several | - | - | -
MTZtepp: beta-glucuronidase reaction product export Metronidazole, periplasmatic | Metronidazole [cytosol] -> Metronidazole [periplasm] | several | - | - | -
MTZtex: Metronidazole diffusion extracellular to periplasm | Metronidazole [extracellular space] <-> Metronidazole [periplasm] | several | - | - | -
NA1tex: Sodium diffusion extracellular to periplasm | Sodium [extracellular space] <-> Sodium [periplasm] | several | - | - | -
NACt2rpp: Nicotinic acid transport by proton symport reversible, periplasmatic | proton [cytosol] + Nicotinate [cytosol] <-> proton [periplasm] + Nicotinate [periplasm] | several | - | - | -
NACtex: Nicotinate diffusion extracellular to periplasm | Nicotinate [extracellular space] <-> Nicotinate [periplasm] | several | - | - | -
NAt3_1pp: Sodium Proton Antiporter (H:Na Is 1:1), periplasmatic | proton [periplasm] + Sodium [cytosol] <-> proton [cytosol] + Sodium [periplasm] | several | - | - | -
NCAMt2rpp: Nicotinamide transport by proton symport reversible, periplasmatic | proton [cytosol] + Nicotinamide [cytosol] <-> proton [periplasm] + Nicotinamide [periplasm] | several | - | - | -
NCAMtex: Nicotinamide diffusion extracellular to periplasm | Nicotinamide [extracellular space] <-> Nicotinamide [periplasm] | several | - | - | -
NCHLPHNCLtex: Nitrosochloramphenicol diffusion extracellular to periplasm | Nitrosochloramphenicol [extracellular space] <-> Nitrosochloramphenicol [periplasm] | several | - | - | -
NH4tbpp: Transport of Ammonium ion, periplasmatic | Ammonium [periplasm] <-> Ammonium [cytosol] | several | - | - | -
NH4tex: Ammonium diffusion extracellular to periplasm | Ammonium [extracellular space] <-> Ammonium [periplasm] | several | - | - | -
NMNtex: NMN diffusion extracellular to periplasm | NMN [extracellular space] <-> NMN [periplasm] | several | - | - | -
NMNPpp: NMN permease, periplasmatic | NMN [periplasm] -> NMN [cytosol] | several | - | - | -
NO2tex: Nitrite diffusion extracellular to periplasm | Nitrite [extracellular space] <-> Nitrite [periplasm] | several | - | - | -
NO2t2pp: nitrite transport in via proton symport, irreversible, periplasmatic | proton [periplasm] + Nitrite [periplasm] -> proton [cytosol] + Nitrite [cytosol] | several | - | - | -
NO3t7pp: nitrate transport in via nitrite antiport, periplasmatic | Nitrite [cytosol] + Nitrate [periplasm] -> Nitrite [periplasm] + Nitrate [cytosol] | several | - | - | -
NO3tex: Nitrate diffusion extracellular to periplasm | Nitrate [extracellular space] <-> Nitrate [periplasm] | several | - | - | -
NO3abcpp: nitrate transport via ABC system, periplasmatic | ATP [cytosol] + Water [cytosol] + Nitrate [periplasm] -> ADP [cytosol] + proton [cytosol] + Nitrate [cytosol] + hydrogenphosphate [cytosol] | several | 3.6.3.26 | - | -
NO3t2pp: nitrate transport in via proton symport, periplasmatic | proton [periplasm] + Nitrate [periplasm] -> proton [cytosol] + Nitrate [cytosol] | several | - | - | -
NSLDP_M5_GLCtex: Nisoldipine (M5) Glucuronide diffusion extracellular to periplasm | Nisoldipine (M5) Glucuronide [extracellular space] <-> Nisoldipine (M5) Glucuronide [periplasm] | several | - | - | -
NSLDP_M5_GLCt2pp: Glucuronate transport in via proton symport Nisoldipine (M5) Glucuronide, periplasmatic | proton [periplasm] + Nisoldipine (M5) Glucuronide [periplasm] -> proton [cytosol] + Nisoldipine (M5) Glucuronide [cytosol] | several | - | - | -
NSLDP_M5tepp: beta-glucuronidase reaction product export Nisoldipine (M5), periplasmatic | Nisoldipine (M5) [cytosol] -> Nisoldipine (M5) [periplasm] | several | - | - | -
NSLDP_M5tex: Nisoldipine (M5) diffusion extracellular to periplasm | Nisoldipine (M5) [extracellular space] <-> Nisoldipine (M5) [periplasm] | several | - | - | -
NVERP_GLCtex: Norverapamil Glucuronide diffusion extracellular to periplasm | Norverapamil Glucuronide [extracellular space] <-> Norverapamil Glucuronide [periplasm] | several | - | - | -
NVERP_GLCt2pp: Glucuronate transport in via proton symport Norverapamil Glucuronide, periplasmatic | proton [periplasm] + Norverapamil Glucuronide [periplasm] -> proton [cytosol] + Norverapamil Glucuronide [cytosol] | several | - | - | -
NVERPtex: Norverapamil diffusion extracellular to periplasm | Norverapamil [extracellular space] <-> Norverapamil [periplasm] | several | - | - | -
NZPtex: Nitrazepam, Benzalin, Neozepam diffusion extracellular to periplasm | Nitrazepam, Benzalin, Neozepam [extracellular space] <-> Nitrazepam, Benzalin, Neozepam [periplasm] | several | - | - | -
N_OH_PHTN_GLCtex: N-Hydroxylated Phenacetin Glucuronide diffusion extracellular to periplasm | N-Hydroxylated Phenacetin Glucuronide [extracellular space] <-> N-Hydroxylated Phenacetin Glucuronide [periplasm] | several | - | - | -
N_OH_PHTN_GLCt2pp: Glucuronate transport in via proton symport N-Hydroxylated Phenacetin Glucuronide, periplasmatic | N-Hydroxylated Phenacetin Glucuronide [periplasm] + proton [periplasm] -> N-Hydroxylated Phenacetin Glucuronide [cytosol] + proton [cytosol] | several | - | - | -
N_OH_PHTNtepp: beta-glucuronidase reaction product export N-Hydroxylated Phenacetin, periplasmatic | N-Hydroxylated Phenacetin [cytosol] -> N-Hydroxylated Phenacetin [periplasm] | several | - | - | -
N_OH_PHTNtex: N-Hydroxylated Phenacetin diffusion extracellular to periplasm | N-Hydroxylated Phenacetin [extracellular space] <-> N-Hydroxylated Phenacetin [periplasm] | several | - | - | -
O2t5ipp: O2 transport in via diffusion, periplasmatic | O2 [periplasm] -> O2 [cytosol] | several | - | - | -
O2tex: O2 diffusion extracellular to periplasm | O2 [extracellular space] <-> O2 [periplasm] | several | - | - | -
OCDCAtex: octadecanoate (n-C18:0) diffusion extracellular to periplasm | octadecanoate (n-C18:0) [extracellular space] <-> octadecanoate (n-C18:0) [periplasm] | several | - | - | -
OCDCAt2pp: Octadecanoate transport via proton symport, periplasmatic | proton [periplasm] + octadecanoate (n-C18:0) [periplasm] -> proton [cytosol] + octadecanoate (n-C18:0) [cytosol] | several | - | - | -
ODSM_EGLTMN_GLCtex: O-Desmethylepigalantamine Glucuronide diffusion extracellular to periplasm | O-Desmethylepigalantamine Glucuronide [extracellular space] <-> O-Desmethylepigalantamine Glucuronide [periplasm] | several | - | - | -
ODSM_EGLTMN_GLCt2pp: Glucuronate transport in via proton symport O-Desmethylepigalantamine Glucuronide, periplasmatic | proton [periplasm] + O-Desmethylepigalantamine Glucuronide [periplasm] -> proton [cytosol] + O-Desmethylepigalantamine Glucuronide [cytosol] | several | - | - | -
ODSM_EGLTMNtepp: beta-glucuronidase reaction product export O-Desmethylepigalantamine, periplasmatic | O-Desmethylepigalantamine [cytosol] -> O-Desmethylepigalantamine [periplasm] | several | - | - | -
ODSM_EGLTMNtex: O-Desmethylepigalantamine diffusion extracellular to periplasm | O-Desmethylepigalantamine [extracellular space] <-> O-Desmethylepigalantamine [periplasm] | several | - | - | -
ODSM_GLTMN_GLCtex: O-Desmethylgalantamine Glucuronide diffusion extracellular to periplasm | O-Desmethylgalantamine Glucuronide [extracellular space] <-> O-Desmethylgalantamine Glucuronide [periplasm] | several | - | - | -
ODSM_GLTMN_GLCt2pp: Glucuronate transport in via proton symport O-Desmethylgalantamine Glucuronide, periplasmatic | proton [periplasm] + O-Desmethylgalantamine Glucuronide [periplasm] -> proton [cytosol] + O-Desmethylgalantamine Glucuronide [cytosol] | several | - | - | -
ODSM_GLTMNtepp: beta-glucuronidase reaction product export O-Desmethylgalantamine, periplasmatic | O-Desmethylgalantamine [cytosol] -> O-Desmethylgalantamine [periplasm] | several | - | - | -
ODSM_GLTMNtex: O-Desmethylgalantamine diffusion extracellular to periplasm | O-Desmethylgalantamine [extracellular space] <-> O-Desmethylgalantamine [periplasm] | several | - | - | -
OH_ETR_GLCtex: Etravarine Monohydroxylated Glucuronide (M7) diffusion extracellular to periplasm | Etravarine Monohydroxylated Glucuronide (M7) [extracellular space] <-> Etravarine Monohydroxylated Glucuronide (M7) [periplasm] | several | - | - | -
OH_ETR_GLCt2pp: Glucuronate transport in via proton symport Etravarine Monohydroxylated Glucuronide (M7), periplasmatic | proton [periplasm] + Etravarine Monohydroxylated Glucuronide (M7) [periplasm] -> proton [cytosol] + Etravarine Monohydroxylated Glucuronide (M7) [cytosol] | several | - | - | -
OH_ETRtepp: beta-glucuronidase reaction product export Etravarine Monohydroxylated (M1  M2  M3), periplasmatic | Etravarine Monohydroxylated (M1, M2, M3) [cytosol] -> Etravarine Monohydroxylated (M1, M2, M3) [periplasm] | several | - | - | -
OH_ETRtex: Etravarine Monohydroxylated (M1, M2, M3) diffusion extracellular to periplasm | Etravarine Monohydroxylated (M1, M2, M3) [extracellular space] <-> Etravarine Monohydroxylated (M1, M2, M3) [periplasm] | several | - | - | -
OH_PBL_GLCtex: Phenobarbital O-Glucuronide diffusion extracellular to periplasm | Phenobarbital O-Glucuronide [extracellular space] <-> Phenobarbital O-Glucuronide [periplasm] | several | - | - | -
OH_PBL_GLCt2pp: Glucuronate transport in via proton symport Phenobarbital O-Glucuronide, periplasmatic | proton [periplasm] + Phenobarbital O-Glucuronide [periplasm] -> proton [cytosol] + Phenobarbital O-Glucuronide [cytosol] | several | - | - | -
OH_PBLtepp: beta-glucuronidase reaction product export P-Hydroxyphenobarbital, periplasmatic | P-Hydroxyphenobarbital [cytosol] -> P-Hydroxyphenobarbital [periplasm] | several | - | - | -
OH_PBLtex: P-Hydroxyphenobarbital diffusion extracellular to periplasm | P-Hydroxyphenobarbital [extracellular space] <-> P-Hydroxyphenobarbital [periplasm] | several | - | - | -
OXAtepp: Oxalate secretion by diffusion, periplasmatic | oxalate(2-) [cytosol] -> oxalate(2-) [periplasm] | several | - | - | -
OXAtex: oxalate(2-) diffusion extracellular to periplasm | oxalate(2-) [extracellular space] <-> oxalate(2-) [periplasm] | several | - | - | -
PACtex: phenylacetate diffusion extracellular to periplasm | phenylacetate [extracellular space] <-> phenylacetate [periplasm] | several | - | - | -
PACt2rpp: phenylacetate transport in via proton symporter, periplasmatic | proton [periplasm] + phenylacetate [periplasm] <-> proton [cytosol] + phenylacetate [cytosol] | several | - | - | -
PBtex: Lead diffusion extracellular to periplasm | Lead [extracellular space] <-> Lead [periplasm] | several | - | - | -
PBtpp: Lead (Pb+2) ABC transporter, periplasmatic | ATP [cytosol] + Water [cytosol] + Lead [cytosol] -> ADP [cytosol] + proton [cytosol] + Lead [periplasm] + hydrogenphosphate [cytosol] | several | - | - | -
PCRESOLtex: p-Cresol diffusion extracellular to periplasm | p-Cresol [extracellular space] <-> p-Cresol [periplasm] | several | - | - | -
PCRESOLt2rpp: p-cresol transport via proton symport, periplasmatic | proton [periplasm] + p-Cresol [periplasm] <-> proton [cytosol] + p-Cresol [cytosol] | several | - | - | -
PHEMEtex: Protoheme diffusion extracellular to periplasm | Protoheme [extracellular space] <-> Protoheme [periplasm] | several | - | - | -
HEMEtipp: Heme transport via ABC system, periplasmatic | ATP [cytosol] + Water [cytosol] + Protoheme [periplasm] -> ADP [cytosol] + proton [cytosol] + Protoheme [cytosol] + hydrogenphosphate [cytosol] | several | - | - | -
PHE_Ltex: L-phenylalanine diffusion extracellular to periplasm | L-phenylalanine [extracellular space] <-> L-phenylalanine [periplasm] | several | - | - | -
PHEt2pp: L-phenylalanine transport via proton symport, periplasmatic | proton [periplasm] + L-phenylalanine [periplasm] -> proton [cytosol] + L-phenylalanine [cytosol] | several | - | - | -
PHEtecpp: Transport of L-Phenylalanine  via Diffusion, periplasmatic | L-phenylalanine [periplasm] <-> L-phenylalanine [cytosol] | several | - | - | -
PHPPA_GLCtex: 3-(3-Hydroxyphenyl)Propionate Glucuronide diffusion extracellular to periplasm | 3-(3-Hydroxyphenyl)Propionate Glucuronide [extracellular space] <-> 3-(3-Hydroxyphenyl)Propionate Glucuronide [periplasm] | several | - | - | -
PHPPA_GLCt2pp: Glucuronate transport in via proton symport 3-(3-Hydroxyphenyl)Propionate Glucuronide, periplasmatic | proton [periplasm] + 3-(3-Hydroxyphenyl)Propionate Glucuronide [periplasm] -> proton [cytosol] + 3-(3-Hydroxyphenyl)Propionate Glucuronide [cytosol] | several | - | - | -
PHPPAtepp: beta-glucuronidase reaction product export 3-(3-hydroxyphenyl)propionate, periplasmatic | p-hydroxyphenylpropionic acid [cytosol] -> p-hydroxyphenylpropionic acid [periplasm] | several | - | - | -
PHPPAtex: p-hydroxyphenylpropionic acid diffusion extracellular to periplasm | p-hydroxyphenylpropionic acid [extracellular space] <-> p-hydroxyphenylpropionic acid [periplasm] | several | - | - | -
PHTN_GLCtex: Phenacetin Glucuronide diffusion extracellular to periplasm | Phenacetin Glucuronide [extracellular space] <-> Phenacetin Glucuronide [periplasm] | several | - | - | -
PHTN_GLCt2pp: Glucuronate transport in via proton symport Phenacetin Glucuronide, periplasmatic | proton [periplasm] + Phenacetin Glucuronide [periplasm] -> proton [cytosol] + Phenacetin Glucuronide [cytosol] | several | - | - | -
PIMEtex: Pimelate diffusion extracellular to periplasm | Pimelate [extracellular space] <-> Pimelate [periplasm] | several | - | - | -
PIMEtrpp: pimelate transport via diffusion, reversible, periplasmatic | Pimelate [periplasm] <-> Pimelate [cytosol] | several | - | - | -
PIabcpp: phosphate transport via ABC system, periplasmatic | ATP [cytosol] + Water [cytosol] + hydrogenphosphate [periplasm] -> ADP [cytosol] + proton [cytosol] + 2 hydrogenphosphate [cytosol] | several | - | - | -
PIt6bipp: PIt6b irreversible, periplasmatic | proton [periplasm] + hydrogenphosphate [periplasm] -> proton [cytosol] + hydrogenphosphate [cytosol] | several | - | - | -
PIt7irpp: PIt7ir, periplasmatic | 3 Sodium [periplasm] + hydrogenphosphate [periplasm] -> 3 Sodium [cytosol] + hydrogenphosphate [cytosol] | several | - | - | -
PItex: hydrogenphosphate diffusion extracellular to periplasm | hydrogenphosphate [extracellular space] <-> hydrogenphosphate [periplasm] | several | - | - | -
PNTO_Rtex: (R)-Pantothenate diffusion extracellular to periplasm | (R)-Pantothenate [extracellular space] <-> (R)-Pantothenate [periplasm] | several | - | - | -
PNTOt4pp: Pantothenate sodium symporter, periplasmatic | Sodium [periplasm] + (R)-Pantothenate [periplasm] -> Sodium [cytosol] + (R)-Pantothenate [cytosol] | several | - | - | -
PPAt2rpp: Propionate transport via proton symport reversible, periplasmatic | proton [cytosol] + Propionate [cytosol] <-> proton [periplasm] + Propionate [periplasm] | several | - | - | -
PPAtex: propionate diffusion extracellular to periplasm | Propionate [extracellular space] <-> Propionate [periplasm] | several | - | - | -
PPItepp: Diphosphate exporter, periplasmatic | Diphosphate [cytosol] -> Diphosphate [periplasm] | several | - | - | -
PPItex: Diphosphate diffusion extracellular to periplasm | Diphosphate [extracellular space] <-> Diphosphate [periplasm] | several | - | - | -
PPPNtex: Phenylpropanoate diffusion extracellular to periplasm | Phenylpropanoate [extracellular space] <-> Phenylpropanoate [periplasm] | several | - | - | -
PPPNt2rpp: 3-phenylpropionate transport via proton symport, reversible, periplasmatic | proton [periplasm] + Phenylpropanoate [periplasm] <-> proton [cytosol] + Phenylpropanoate [cytosol] | several | - | - | -
PROB_GLCtex: Probenecid Acyl Beta-D-Glucuronide diffusion extracellular to periplasm | Probenecid Acyl Beta-D-Glucuronide [extracellular space] <-> Probenecid Acyl Beta-D-Glucuronide [periplasm] | several | - | - | -
PROB_GLCt2pp: Glucuronate transport in via proton symport Probenecid Acyl Beta-D-Glucuronide, periplasmatic | proton [periplasm] + Probenecid Acyl Beta-D-Glucuronide [periplasm] -> proton [cytosol] + Probenecid Acyl Beta-D-Glucuronide [cytosol] | several | - | - | -
PROBtepp: beta-glucuronidase reaction product export Probenecid, periplasmatic | Probenecid [cytosol] -> Probenecid [periplasm] | several | - | - | -
PROBtex: Probenecid diffusion extracellular to periplasm | Probenecid [extracellular space] <-> Probenecid [periplasm] | several | - | - | -
PRONT_GLCtex: Prontosil Glucuronide diffusion extracellular to periplasm | Prontosil Glucuronide [extracellular space] <-> Prontosil Glucuronide [periplasm] | several | - | - | -
PRONT_GLCt2pp: Glucuronate transport in via proton symport Prontosil Glucuronide, periplasmatic | proton [periplasm] + Prontosil Glucuronide [periplasm] -> proton [cytosol] + Prontosil Glucuronide [cytosol] | several | - | - | -
PRONTtepp: beta-glucuronidase reaction product export Prontosil, periplasmatic | Prontosil [cytosol] -> Prontosil [periplasm] | several | - | - | -
PRONTtex: Prontosil diffusion extracellular to periplasm | Prontosil [extracellular space] <-> Prontosil [periplasm] | several | - | - | -
PROPL_GLCtex: Propranolol Glucuronide diffusion extracellular to periplasm | Propranolol Glucuronide [extracellular space] <-> Propranolol Glucuronide [periplasm] | several | - | - | -
PROPL_GLCt2pp: Glucuronate transport in via proton symport Propranolol Glucuronide, periplasmatic | proton [periplasm] + Propranolol Glucuronide [periplasm] -> proton [cytosol] + Propranolol Glucuronide [cytosol] | several | - | - | -
PROPLtepp: beta-glucuronidase reaction product export Propranolol, periplasmatic | Propranolol [cytosol] -> Propranolol [periplasm] | several | - | - | -
PROPLtex: Propranolol diffusion extracellular to periplasm | Propranolol [extracellular space] <-> Propranolol [periplasm] | several | - | - | -
PRO_Ltex: L-proline diffusion extracellular to periplasm | L-proline [extracellular space] <-> L-proline [periplasm] | several | - | - | -
PROPAT4tepp: Transport of Proline via Pat4, periplasmatic | L-proline [periplasm] <-> L-proline [cytosol] | several | - | - | -
PROabcpp: L-proline transport via ABC system, periplasmatic | ATP [cytosol] + Water [cytosol] + L-proline [periplasm] -> ADP [cytosol] + proton [cytosol] + hydrogenphosphate [cytosol] + L-proline [cytosol] | several | - | - | -
PROt2pp: L proline transport in via proton symport, periplasmatic | proton [periplasm] + L-proline [periplasm] -> proton [cytosol] + L-proline [cytosol] | several | - | - | -
PROt4pp: Na+/Proline-L Symporter, periplasmatic | Sodium [periplasm] + L-proline [periplasm] -> Sodium [cytosol] + L-proline [cytosol] | several | - | - | -
PRX_MII_GLCtex: Paroxetine Mii Glucuronide diffusion extracellular to periplasm | Paroxetine Mii Glucuronide [extracellular space] <-> Paroxetine Mii Glucuronide [periplasm] | several | - | - | -
PRX_MII_GLCt2pp: Glucuronate transport in via proton symport Paroxetine Mii Glucuronide, periplasmatic | proton [periplasm] + Paroxetine Mii Glucuronide [periplasm] -> proton [cytosol] + Paroxetine Mii Glucuronide [cytosol] | several | - | - | -
PRX_MIItepp: beta-glucuronidase reaction product export Paroxetine Mii, periplasmatic | Paroxetine Mii [cytosol] -> Paroxetine Mii [periplasm] | several | - | - | -
PRX_MIItex: Paroxetine Mii diffusion extracellular to periplasm | Paroxetine Mii [extracellular space] <-> Paroxetine Mii [periplasm] | several | - | - | -
PRX_MI_GLCtex: Paroxetine Mi Glucuronide diffusion extracellular to periplasm | Paroxetine Mi Glucuronide [extracellular space] <-> Paroxetine Mi Glucuronide [periplasm] | several | - | - | -
PRX_MI_GLCt2pp: Glucuronate transport in via proton symport Paroxetine Mi Glucuronide, periplasmatic | proton [periplasm] + Paroxetine Mi Glucuronide [periplasm] -> proton [cytosol] + Paroxetine Mi Glucuronide [cytosol] | several | - | - | -
PRX_MItepp: beta-glucuronidase reaction product export Paroxetine Mi, periplasmatic | Paroxetine Mi [cytosol] -> Paroxetine Mi [periplasm] | several | - | - | -
PRX_MItex: Paroxetine Mi diffusion extracellular to periplasm | Paroxetine Mi [extracellular space] <-> Paroxetine Mi [periplasm] | several | - | - | -
PTVSTGLUCtex: pitavastatin-glucuronide diffusion extracellular to periplasm | pitavastatin-glucuronide [extracellular space] <-> pitavastatin-glucuronide [periplasm] | several | - | - | -
PTVSTGLUCt2pp: Glucuronate transport in via proton symport pitavastatin-glucuronide, periplasmatic | proton [periplasm] + pitavastatin-glucuronide [periplasm] -> proton [cytosol] + pitavastatin-glucuronide [cytosol] | several | - | - | -
PTVSTtepp: beta-glucuronidase reaction product export pitavastatin, periplasmatic | pitavastatin [cytosol] -> pitavastatin [periplasm] | several | - | - | -
PTVSTtex: pitavastatin diffusion extracellular to periplasm | pitavastatin [extracellular space] <-> pitavastatin [periplasm] | several | - | - | -
PVSGLUCtex: pravastatin glucuronide diffusion extracellular to periplasm | pravastatin glucuronide [extracellular space] <-> pravastatin glucuronide [periplasm] | several | - | - | -
PVSGLUCt2pp: Glucuronate transport in via proton symport pravastatin glucuronide, periplasmatic | proton [periplasm] + pravastatin glucuronide [periplasm] -> proton [cytosol] + pravastatin glucuronide [cytosol] | several | - | - | -
PVStepp: beta-glucuronidase reaction product export pravastatin, periplasmatic | pravastatin [cytosol] -> pravastatin [periplasm] | several | - | - | -
PVStex: pravastatin diffusion extracellular to periplasm | pravastatin [extracellular space] <-> pravastatin [periplasm] | several | - | - | -
PYDAMtex: Pyridoxamine diffusion extracellular to periplasm | Pyridoxamine [extracellular space] <-> Pyridoxamine [periplasm] | several | - | - | -
PYDAMabcpp: Pyridoxamine transport via ECF transporter, periplasmatic | ATP [cytosol] + Water [cytosol] + Pyridoxamine [periplasm] -> ADP [cytosol] + proton [cytosol] + hydrogenphosphate [cytosol] + Pyridoxamine [cytosol] | several | - | - | -
PYDXNtex: Pyridoxine diffusion extracellular to periplasm | Pyridoxine [extracellular space] <-> Pyridoxine [periplasm] | several | - | - | -
PYDXNabcpp: Pyridoxine transport via ECF transporter, periplasmatic | ATP [cytosol] + Water [cytosol] + Pyridoxine [periplasm] -> ADP [cytosol] + proton [cytosol] + hydrogenphosphate [cytosol] + Pyridoxine [cytosol] | several | - | - | -
PYDXtex: Pyridoxal diffusion extracellular to periplasm | Pyridoxal [extracellular space] <-> Pyridoxal [periplasm] | several | - | - | -
PYDXabcpp: Pyridoxal transport via ECF transporter, periplasmatic | ATP [cytosol] + Water [cytosol] + Pyridoxal [periplasm] -> ADP [cytosol] + proton [cytosol] + hydrogenphosphate [cytosol] + Pyridoxal [cytosol] | several | - | - | -
R406_GLCtex: Lactam N-Glucuronide Of R406 diffusion extracellular to periplasm | Lactam N-Glucuronide Of R406 [extracellular space] <-> Lactam N-Glucuronide Of R406 [periplasm] | several | - | - | -
R406_GLCt2pp: Glucuronate transport in via proton symport Lactam N-Glucuronide Of R406, periplasmatic | proton [periplasm] + Lactam N-Glucuronide Of R406 [periplasm] -> proton [cytosol] + Lactam N-Glucuronide Of R406 [cytosol] | several | - | - | -
R406tepp: beta-glucuronidase reaction product export R406, periplasmatic | R406 [cytosol] -> R406 [periplasm] | several | - | - | -
R406tex: R406 diffusion extracellular to periplasm | R406 [extracellular space] <-> R406 [periplasm] | several | - | - | -
R529_GLCtex: Glucuronide R529 diffusion extracellular to periplasm | Glucuronide R529 [extracellular space] <-> Glucuronide R529 [periplasm] | several | - | - | -
R529_GLCt2pp: Glucuronate transport in via proton symport Glucuronide R529, periplasmatic | proton [periplasm] + Glucuronide R529 [periplasm] -> proton [cytosol] + Glucuronide R529 [cytosol] | several | - | - | -
R529tepp: beta-glucuronidase reaction product export R529, periplasmatic | R529 [cytosol] -> R529 [periplasm] | several | - | - | -
R529tex: R529 diffusion extracellular to periplasm | R529 [extracellular space] <-> R529 [periplasm] | several | - | - | -
R788tex: R788 (Fostamatinib) diffusion extracellular to periplasm | R788 (Fostamatinib) [extracellular space] <-> R788 (Fostamatinib) [periplasm] | several | - | - | -
REGFNB_GLCtex: regorafenib-N-?î?Ö-glucuronide diffusion extracellular to periplasm | regorafenib-N-ß-glucuronide [extracellular space] <-> regorafenib-N-ß-glucuronide [periplasm] | several | - | - | -
REGFNB_GLCt2pp: Glucuronate transport in via proton symport regorafenib-glucuronide, periplasmatic | proton [periplasm] + regorafenib-N-ß-glucuronide [periplasm] -> proton [cytosol] + regorafenib-N-ß-glucuronide [cytosol] | several | - | - | -
REGFNBtepp: beta-glucuronidase reaction product export regorafenib, periplasmatic | Regorafenib [cytosol] -> Regorafenib [periplasm] | several | - | - | -
REGFNBtex: Regorafenib diffusion extracellular to periplasm | Regorafenib [extracellular space] <-> Regorafenib [periplasm] | several | - | - | -
REP_GLCtex: Repaglinide Acyl-Beta-D-Glucuronide diffusion extracellular to periplasm | Repaglinide Acyl-Beta-D-Glucuronide [extracellular space] <-> Repaglinide Acyl-Beta-D-Glucuronide [periplasm] | several | - | - | -
REP_GLCt2pp: Glucuronate transport in via proton symport Repaglinide Acyl-Beta-D-Glucuronide, periplasmatic | proton [periplasm] + Repaglinide Acyl-Beta-D-Glucuronide [periplasm] -> proton [cytosol] + Repaglinide Acyl-Beta-D-Glucuronide [cytosol] | several | - | - | -
REPtepp: beta-glucuronidase reaction product export Repaglinide, periplasmatic | Repaglinide [cytosol] -> Repaglinide [periplasm] | several | - | - | -
REPtex: Repaglinide diffusion extracellular to periplasm | Repaglinide [extracellular space] <-> Repaglinide [periplasm] | several | - | - | -
RIBFLVtex: Riboflavin diffusion extracellular to periplasm | Riboflavin [extracellular space] <-> Riboflavin [periplasm] | several | - | - | -
RIBFLVt2rpp: riboflavin transport in via proton symport reversible, periplasmatic | proton [periplasm] + Riboflavin [periplasm] <-> proton [cytosol] + Riboflavin [cytosol] | several | - | - | -
RIB_Dtex: D-ribose diffusion extracellular to periplasm | D-ribose [extracellular space] <-> D-ribose [periplasm] | several | - | - | -
RIBabcpp: D-ribose transport via ABC system, periplasmatic | ATP [cytosol] + Water [cytosol] + D-ribose [periplasm] -> ADP [cytosol] + proton [cytosol] + hydrogenphosphate [cytosol] + D-ribose [cytosol] | several | 3.6.3.17 | - | -
RIBABCtepp: D-ribose transport out via ABC system, periplasmatic | ATP [cytosol] + Water [cytosol] + D-ribose [cytosol] -> ADP [cytosol] + proton [cytosol] + hydrogenphosphate [cytosol] + D-ribose [periplasm] | several | - | - | -
RMNtex: L-Rhamnose diffusion extracellular to periplasm | L-Rhamnose [extracellular space] <-> L-Rhamnose [periplasm] | several | - | - | -
RMNt2pp: L-rhamnose transport via proton symport, periplasmatic | proton [periplasm] + L-Rhamnose [periplasm] <-> proton [cytosol] + L-Rhamnose [cytosol] | several | - | - | -
RPN_104557_CB_GLCtex: SKF 104557 Carbamyl Glucuronide diffusion extracellular to periplasm | SKF 104557 Carbamyl Glucuronide [extracellular space] <-> SKF 104557 Carbamyl Glucuronide [periplasm] | several | - | - | -
RPN_104557_CB_GLCt2pp: Glucuronate transport in via proton symport SKF 104557 Carbamyl Glucuronide, periplasmatic | proton [periplasm] + SKF 104557 Carbamyl Glucuronide [periplasm] -> proton [cytosol] + SKF 104557 Carbamyl Glucuronide [cytosol] | several | - | - | -
RPN_104557tepp: beta-glucuronidase reaction product export SKF 104557  (N-Despropyl Ropinirole), periplasmatic | SKF 104557 (N-Despropyl Ropinirole) [cytosol] -> SKF 104557 (N-Despropyl Ropinirole) [periplasm] | several | - | - | -
RPN_104557tex: SKF 104557  (N-Despropyl Ropinirole) diffusion extracellular to periplasm | SKF 104557 (N-Despropyl Ropinirole) [extracellular space] <-> SKF 104557 (N-Despropyl Ropinirole) [periplasm] | several | - | - | -
RPN_96990_GLCtex: SKF 96990 Glucuronide diffusion extracellular to periplasm | SKF 96990 Glucuronide [extracellular space] <-> SKF 96990 Glucuronide [periplasm] | several | - | - | -
RPN_96990_GLCt2pp: Glucuronate transport in via proton symport SKF 96990 Glucuronide, periplasmatic | proton [periplasm] + SKF 96990 Glucuronide [periplasm] -> proton [cytosol] + SKF 96990 Glucuronide [cytosol] | several | - | - | -
RPN_96990tepp: beta-glucuronidase reaction product export SKF 96990, periplasmatic | SKF 96990 [cytosol] -> SKF 96990 [periplasm] | several | - | - | -
RPN_96990tex: SKF 96990 diffusion extracellular to periplasm | SKF 96990 [extracellular space] <-> SKF 96990 [periplasm] | several | - | - | -
RPN_OH_GLCtex: SKF 89124 Glucuronide diffusion extracellular to periplasm | SKF 89124 Glucuronide [extracellular space] <-> SKF 89124 Glucuronide [periplasm] | several | - | - | -
RPN_OH_GLCt2pp: Glucuronate transport in via proton symport SKF 89124 Glucuronide, periplasmatic | proton [periplasm] + SKF 89124 Glucuronide [periplasm] -> proton [cytosol] + SKF 89124 Glucuronide [cytosol] | several | - | - | -
RPN_OHtepp: beta-glucuronidase reaction product export Hydroxy Ropinirole, periplasmatic | Hydroxy Ropinirole [cytosol] -> Hydroxy Ropinirole [periplasm] | several | - | - | -
RPN_OHtex: Hydroxy Ropinirole diffusion extracellular to periplasm | Hydroxy Ropinirole [extracellular space] <-> Hydroxy Ropinirole [periplasm] | several | - | - | -
RSVGLUCtex: rosuvastatin-glucuronide diffusion extracellular to periplasm | rosuvastatin-glucuronide [extracellular space] <-> rosuvastatin-glucuronide [periplasm] | several | - | - | -
RSVGLUCt2pp: Glucuronate transport in via proton symport rosuvastatin-glucuronide, periplasmatic | proton [periplasm] + rosuvastatin-glucuronide [periplasm] -> proton [cytosol] + rosuvastatin-glucuronide [cytosol] | several | - | - | -
RSVtepp: beta-glucuronidase reaction product export rosuvastatin, periplasmatic | rosuvastatin [cytosol] -> rosuvastatin [periplasm] | several | - | - | -
RSVtex: rosuvastatin diffusion extracellular to periplasm | rosuvastatin [extracellular space] <-> rosuvastatin [periplasm] | several | - | - | -
R_6OH_WARF_GLCtex: R-6-Hydroxywarfarin Glucuronate diffusion extracellular to periplasm | R-6-Hydroxywarfarin Glucuronate [extracellular space] <-> R-6-Hydroxywarfarin Glucuronate [periplasm] | several | - | - | -
R_6OH_WARF_GLCt2pp: Glucuronate transport in via proton symport R-6-Hydroxywarfarin Glucuronate, periplasmatic | R-6-Hydroxywarfarin Glucuronate [periplasm] + proton [periplasm] -> R-6-Hydroxywarfarin Glucuronate [cytosol] + proton [cytosol] | several | - | - | -
R_6OH_WARFtepp: beta-glucuronidase reaction product export R-6-Hydroxywarfarin, periplasmatic | R-6-Hydroxywarfarin [cytosol] -> R-6-Hydroxywarfarin [periplasm] | several | - | - | -
R_6OH_WARFtex: R-6-Hydroxywarfarin diffusion extracellular to periplasm | R-6-Hydroxywarfarin [extracellular space] <-> R-6-Hydroxywarfarin [periplasm] | several | - | - | -
R_7OH_WARF_GLCtex: R-7-Hydroxy Warfarin Glucuronate diffusion extracellular to periplasm | R-7-Hydroxy Warfarin Glucuronate [extracellular space] <-> R-7-Hydroxy Warfarin Glucuronate [periplasm] | several | - | - | -
R_7OH_WARF_GLCt2pp: Glucuronate transport in via proton symport R-7-Hydroxy Warfarin Glucuronate, periplasmatic | R-7-Hydroxy Warfarin Glucuronate [periplasm] + proton [periplasm] -> R-7-Hydroxy Warfarin Glucuronate [cytosol] + proton [cytosol] | several | - | - | -
R_7OH_WARFtepp: beta-glucuronidase reaction product export R-7-Hydroxywarfarin, periplasmatic | R-7-Hydroxywarfarin [cytosol] -> R-7-Hydroxywarfarin [periplasm] | several | - | - | -
R_7OH_WARFtex: R-7-Hydroxywarfarin diffusion extracellular to periplasm | R-7-Hydroxywarfarin [extracellular space] <-> R-7-Hydroxywarfarin [periplasm] | several | - | - | -
R_8OH_WARF_GLCtex: R-8-Hydroxywarfarin Glucuronate diffusion extracellular to periplasm | R-8-Hydroxywarfarin Glucuronate [extracellular space] <-> R-8-Hydroxywarfarin Glucuronate [periplasm] | several | - | - | -
R_8OH_WARF_GLCt2pp: Glucuronate transport in via proton symport R-8-Hydroxywarfarin Glucuronate, periplasmatic | R-8-Hydroxywarfarin Glucuronate [periplasm] + proton [periplasm] -> R-8-Hydroxywarfarin Glucuronate [cytosol] + proton [cytosol] | several | - | - | -
R_8OH_WARFtepp: beta-glucuronidase reaction product export R-8-Hydroxywarfarin, periplasmatic | R-8-Hydroxywarfarin [cytosol] -> R-8-Hydroxywarfarin [periplasm] | several | - | - | -
R_8OH_WARFtex: R-8-Hydroxywarfarin diffusion extracellular to periplasm | R-8-Hydroxywarfarin [extracellular space] <-> R-8-Hydroxywarfarin [periplasm] | several | - | - | -
SALCNtex: Salicin diffusion extracellular to periplasm | Salicin [extracellular space] <-> Salicin [periplasm] | several | - | - | -
SALCptspp: salicin transport via PEP:Pyr PTS, periplasmatic | Phosphoenolpyruvate [cytosol] + Salicin [periplasm] -> Pyruvate [cytosol] + Salicin 6-phosphate [cytosol] | several | - | - | -
SBT_Dtex: D-glucitol diffusion extracellular to periplasm | D-glucitol [extracellular space] <-> D-glucitol [periplasm] | several | - | - | -
SBTptspp: D sorbitol transport via PEPPyr PTS, periplasmatic | Phosphoenolpyruvate [cytosol] + D-glucitol [periplasm] -> Pyruvate [cytosol] + D-Sorbitol 6-phosphate [cytosol] | several | - | - | -
SB_611855tepp: beta-glucuronidase reaction product export Sb-611855 (Intermediate Of M3), periplasmatic | Sb-611855 (Intermediate Of M3) [cytosol] -> Sb-611855 (Intermediate Of M3) [periplasm] | several | - | - | -
SB_611855tex: Sb-611855 (Intermediate Of M3) diffusion extracellular to periplasm | Sb-611855 (Intermediate Of M3) [extracellular space] <-> Sb-611855 (Intermediate Of M3) [periplasm] | several | - | - | -
SB_Ytepp: beta-glucuronidase reaction product export Sb_Y (Intermediate Of M4), periplasmatic | Sb_Y (Intermediate Of M4) [cytosol] -> Sb_Y (Intermediate Of M4) [periplasm] | several | - | - | -
SB_Ytex: Sb_Y (Intermediate Of M4) diffusion extracellular to periplasm | Sb_Y (Intermediate Of M4) [extracellular space] <-> Sb_Y (Intermediate Of M4) [periplasm] | several | - | - | -
SCH_488128tex: SCH 488128 diffusion extracellular to periplasm | SCH 488128 [extracellular space] <-> SCH 488128 [periplasm] | several | - | - | -
SCH_488128t2pp: Glucuronate transport in via proton symport SCH 488128, periplasmatic | proton [periplasm] + SCH 488128 [periplasm] -> proton [cytosol] + SCH 488128 [cytosol] | several | - | - | -